AGORA2 Escherichia coli O145 H28 str 4865 96: Vitamin B6 metabolism
Organism: Escherichia coli O145 H28 str 4865 96
13 reactions and 12 genes.

1. Erythrose 4-phosphate dehydrogenase (E4PD), EC 1.2.1.72
   D-Erythrose 4-phosphate + H2O + NAD+ <-> 4-Phospho-D-erythronate + 2 H+ + NADH  (cytosol)
   Genes: 1078035.3.111.peg
   MetaNetX MNXR1822

2. Erythronate 4-phosphate (4per) dehydrogenase (PERD), EC 1.1.1.290
   4-Phospho-D-erythronate + NAD+ <-> H+ + NADH + 2-Oxo-3-hydroxy-4-phosphobutanoate  (cytosol)
   Genes: 1078035.3.1908_3.peg
   MetaNetX MNXR4160

3. O-Phospho-4-hydroxy-L-threonine:2-oxoglutarate aminotransferase (OHPBAT), EC 2.6.1.52
   L-glutamate + 2-Oxo-3-hydroxy-4-phosphobutanoate <-> 2-Oxoglutarate + O-Phospho-4-hydroxy-L-threonine  (cytosol)
   Genes: 1078035.3.1152.peg
   MetaNetX MNXR32039

4. 4-Hydroxy-L-threonine synthase (4HTHRS), EC 4.2.3.1
   H2O + O-Phospho-4-hydroxy-L-threonine -> 4-Hydroxy-L-threonine + phosphate  (cytosol)
   Genes: DC23_RS05895
   MetaNetX MNXR239

5. NAD-dependent threonine 4-phosphate dehydrogenase (PHTHRDH), EC 1.1.1.262
   NAD+ + O-Phospho-4-hydroxy-L-threonine <-> 2-Amino-3-oxo-4-phosphonooxybutyrate + H+ + NADH  (cytosol)
   Genes: 1078035.3.533_6.peg
   MetaNetX MNXR85368

6. 4-hydroxythreonine-4-phosphate dehydrogenase (AMOPBHL), EC 1.1.1.262
   2-Amino-3-oxo-4-phosphonooxybutyrate + H+ -> 3-Amino-2-oxopropyl phosphate + CO2  (cytosol)
   MetaNetX MNXR85587

7. pyridoxine 5-phosphate synthase (PDX5PSYN), EC 2.6.99.2
   3-Amino-2-oxopropyl phosphate + 1-deoxy-D-xylulose 5-phosphate -> 2 H2O + H+ + Pyridoxine 5-phosphate + phosphate  (cytosol)
   Genes: 1078035.3.711.peg
   MetaNetX MNXR8716

8. Pyridoxine 5-Phosphate Oxidase (PDX5PO), EC 1.4.3.5
   O2 + Pyridoxine 5-phosphate -> Hydrogen peroxide + Pyridoxal 5-phosphate  (cytosol)
   Genes: 1078035.3.1556.peg
   MetaNetX MNXR4138

9. pyridoxine 5-phosphate oxidase (anaerboic (PDX5PO2), EC 1.4.3.5
   NAD+ + Pyridoxine 5-phosphate -> H+ + NADH + Pyridoxal 5-phosphate  (cytosol)

10. Pyridoxamine Kinase (PYDAMK), EC 2.7.1.35
   ATP + Pyridoxamine -> ADP + H+ + Pyridoxamine 5-phosphate  (cytosol)
   Genes: DC23_RS23920 or DC23_RS16685
   Rhea 25107; KEGG R02493; MetaNetX MNXR103357

11. Pyridoxamine 5-Phosphate Oxidase (PYAM5POr), EC 1.4.3.5
   H2O + O2 + Pyridoxamine 5-phosphate -> Hydrogen peroxide + Ammonium + Pyridoxal 5-phosphate  (cytosol)
   Genes: DC23_RS23910
   MetaNetX MNXR84084

12. Pyridoxal Kinase (PYDXK), EC 2.7.1.35
   ATP + Pyridoxal -> ADP + H+ + Pyridoxal 5-phosphate  (cytosol)
   Genes: 1078035.3.1554_11.peg or 1078035.3.3986_11.peg
   Rhea 10227; KEGG R00174; MetaNetX MNXR103361

13. Pyridoxine Kinase (PYDXNK), EC 2.7.1.35
   ATP + Pyridoxine -> ADP + H+ + Pyridoxine 5-phosphate  (cytosol)
   Genes: DC23_RS16685 or DC23_RS23920
   Rhea 25111; KEGG R01909; MetaNetX MNXR103362

Genes: DC23_RS05895, 1078035.3.111.peg, 1078035.3.1152.peg, 1078035.3.1556.peg, 1078035.3.711.peg, 1078035.3.1908_3.peg, 1078035.3.533_6.peg, DC23_RS23910, DC23_RS23920, DC23_RS16685, 1078035.3.1554_11.peg, 1078035.3.3986_11.peg